# Sulfur cycle - Marinobacter sp. CP1
KEGG pathway mari01320
Organism: Marinobacter sp. CP1 (Prokaryotes > Bacteria > other Gammaproteobacteria > Marinobacter)
Derived from the reference map by orthology, which does not show that the pathway is active here.
Only part of this genome's gene assignments is listed here.
Class: Pathway map

Sulfur is one of the six most common chemical elements CHNOPS that constitute living organisms. This map shows a biogeochemical cycle of sulfur compounds and how different microorganisms are responsible for chemical transformations under different environments including atmospheric, hydrospheric and lithospheric environments. Details of chemical reactions and responsible enzymes are shown in map00920 for Sulfur metabolism. Here chemical transformations are represented by KEGG modules, including sulfur reduction from elemental sulfur to hydrogen sulfide by sulfur-reducing bacteria and archaea, sulfide oxidation from hydrogen sulfide to elemental sulfur by sulfur-oxidizing phototrophs, sulfur oxidataion from thiosulfate to sulfate by sulfur-oxidizing chemotrophs, dissimilatory sulfate reduction by sulfate-reducing bacteria and archaea, and assimilatory sulfate reduction by both prokaryotes and eukaryotes excluding animals.

## Assimilatory sulfate reduction, sulfate => H2S (module M00176, partly present)
1) Sulfate => Adenylyl sulfate. ATP + Sulfate <=> Diphosphate + Adenylyl sulfate (R00529, EC 2.7.7.4). Catalysed by sulfate adenylyltransferase subunit 1: ACP86_02260, ACP86_02680; sulfate adenylyltransferase subunit 2: ACP86_02265, ACP86_02675.
2) Adenylyl sulfate => 3'-Phosphoadenylyl sulfate. ATP + Adenylyl sulfate <=> ADP + 3'-Phosphoadenylyl sulfate (R00509, EC 2.7.1.25). Catalysed by adenylylsulfate kinase: ACP86_02250.
3) 3'-Phosphoadenylyl sulfate => Sulfite. Thioredoxin + 3'-Phosphoadenylyl sulfate <=> Thioredoxin disulfide + Sulfite + Adenosine 3',5'-bisphosphate (R02021, EC 1.8.4.8). Catalysed by phosphoadenosine phosphosulfate reductase: ACP86_21640.
4) Sulfite => Hydrogen sulfide. Hydrogen sulfide + 3 NADP+ + 3 H2O <=> Sulfite + 3 NADPH + 3 H+ (R00858, EC 1.8.1.2). Catalysed by sulfite reductase (NADPH) hemoprotein beta-component: ACP86_21360.

## Further reactions
- Hydrogen sulfide => L-Cysteine. O-Acetyl-L-serine + Hydrogen sulfide <=> L-Cysteine + Acetate (R00897, EC 2.5.1.47). Catalysed by cysteine synthase: ACP86_07785.

## Modules complete in this genome
- Cysteine biosynthesis, serine => cysteine (M00021)
